One subsystem of AGORA 1.03 Streptococcus sanguinis SK36, a genome-scale metabolic model of Streptococcus sanguinis SK36: 16 reactions and 19 genes.

- L-aspartate(1-) + ATP -> 4-Phospho-L-aspartate + ADP in the cytosol. aspartate kinase, irreversible, encoded by 388919.8.peg.1726.
- L-Aspartate 4-semialdehyde + NADP+ + phosphate <-> 4-Phospho-L-aspartate + H+ + NADPH in the cytosol. aspartate-semialdehyde dehydrogenase (EC 1.2.1.11), encoded by 388919.8.peg.1071.
- Choline + NAD+ -> betaine aldehyde + H+ + NADH in the cytosol. choline dehydrogenase (EC 1.1.1, 1.1.1.1), encoded by g.1182.peg.1355 or g.1182.peg.1128 or g.1182.peg.1680 or g.1182.peg.2118 or g.1182.peg.258.
- S-Aminomethyldihydrolipoylprotein + 5,6,7,8-Tetrahydrofolate -> Dihydrolipolprotein + 5,10-Methylenetetrahydrofolate + Ammonium in the cytosol. glycine cleavage complex (EC 2.1.2.10), encoded by g.1182.peg.1648.
- L-serine + 5,6,7,8-Tetrahydrofolate <-> Glycine + H2O + 5,10-Methylenetetrahydrofolate in the cytosol. Glycine Hydroxymethyltransferase, Reversible (EC 2.1.2.1), encoded by 388919.8.peg.1035.
- H+ + 3-hydroxypyruvate + NADH <-> D-glycerate + NAD+ in the cytosol. glycerate dehydrogenase, encoded by g.1182.peg.1723 or g.1182.peg.1723 or g.1182.peg.1723.
- H+ + 3-hydroxypyruvate + NADPH <-> D-glycerate + NADP+ in the cytosol. Glycerate dehydrogenase (NADP), encoded by g.1182.peg.1723 or g.1182.peg.1723.
- L-homoserine + NAD+ <-> L-Aspartate 4-semialdehyde + H+ + NADH in the cytosol. homoserine dehydrogenase (NADH), encoded by 388919.8.peg.934.
- L-homoserine + NADP+ <-> L-Aspartate 4-semialdehyde + H+ + NADPH in the cytosol. homoserine dehydrogenase (NADPH) (EC 1.1.1.3), encoded by 388919.8.peg.934.
- ATP + L-homoserine -> ADP + H+ + O-phosphonato-L-homoserine(2-) in the cytosol. homoserine kinase (EC 2.7.1.39), encoded by 388919.8.peg.935.
- H2O + O-phosphonato-L-homoserine(2-) -> phosphate + L-threonine in the cytosol. Threonine Synthase (EC 4.2.3.1), encoded by 388919.8.peg.85.
- L-threonine -> acetaldehyde + Glycine in the cytosol. Threonine aldolase, encoded by g.1182.peg.1217.
- L-threonine -> 2-Oxobutanoate + Ammonium in the cytosol. L-Threonine Deaminase (EC 4.3.1.19), encoded by 388919.8.peg.1748.
- 3-Phospho-D-glycerate + NAD+ <-> 3-phosphonatooxypyruvate(3-) + H+ + NADH in the cytosol. 3-Phospho-D-glycerateNAD+ 2-oxidoreductase, encoded by 388919.8.peg.1515.
- 3-phosphonatooxypyruvate(3-) + L-glutamate(1-) -> 2-Oxoglutarate + O-Phospho-L-serine in the cytosol. Phosphoserine Transaminase (EC 2.6.1.52), encoded by 388919.8.peg.1516.
- H2O + O-Phospho-L-serine -> phosphate + L-serine in the cytosol. Phosphoserine Phosphatase (L-Serine) (EC 3.1.3.3), encoded by 388919.8.peg.457 or 388919.8.peg.792.

Genes: 388919.8.peg.1071, 388919.8.peg.1726, g.1182.peg.1355, g.1182.peg.1128, g.1182.peg.1680, g.1182.peg.2118, g.1182.peg.258, g.1182.peg.1648, 388919.8.peg.1035, g.1182.peg.1723, 388919.8.peg.934, 388919.8.peg.935, 388919.8.peg.1515, 388919.8.peg.1516, 388919.8.peg.457, 388919.8.peg.792, g.1182.peg.1217, 388919.8.peg.1748, 388919.8.peg.85

Subsystem: Glycine, serine, alanine, and threonine metabolism